Pathway: Metabolic pathways - Clostridioides difficile R20291 (part 3 of 6)
KEGG pathway cdl01100
Organism: Clostridioides difficile R20291 (Prokaryotes > Bacteria > Clostridia > Clostridioides)
Genes are placed on KEGG's reference pathway by orthology. The organism may not use every step.

C5 isoprenoid biosynthesis, non-mevalonate pathway (module M00096, partly present)
6) 2-C-Methyl-D-erythritol 2,4-cyclodiphosphate <=> 1-Hydroxy-2-methyl-2-butenyl 4-diphosphate. 2-C-Methyl-D-erythritol 2,4-cyclodiphosphate + 2 Reduced ferredoxin <=> 1-Hydroxy-2-methyl-2-butenyl 4-diphosphate + H2O + 2 Oxidized ferredoxin (R08689, EC 1.17.7.1). Catalysed by (E)-4-hydroxy-3-methylbut-2-enyl-diphosphate synthase: ispG (CDR20291_2035). Alternatively: 1-Hydroxy-2-methyl-2-butenyl 4-diphosphate + H2O + Oxidized flavodoxin <=> 2-C-Methyl-D-erythritol 2,4-cyclodiphosphate + Reduced flavodoxin (R10859, EC 1.17.7.3). Catalysed by (E)-4-hydroxy-3-methylbut-2-enyl-diphosphate synthase: ispG.
7) 1-Hydroxy-2-methyl-2-butenyl 4-diphosphate <=> Isopentenyl diphosphate. 1-Hydroxy-2-methyl-2-butenyl 4-diphosphate + 2 Reduced ferredoxin + 2 H+ <=> Isopentenyl diphosphate + 2 Oxidized ferredoxin + H2O (R05884, EC 1.17.7.4). Catalysed by 4-hydroxy-3-methylbut-2-en-1-yl diphosphate reductase: ispH (CDR20291_1713).
8) Isopentenyl diphosphate <=> Dimethylallyl diphosphate. Reaction R01123. No gene is listed for this step.

Reductive citrate cycle (Arnon-Buchanan cycle) (module M00173, partly present)
1) Acetyl-CoA <=> Pyruvate. Reaction R01196 (CDR20291_0115, CDR20291_2105, CDR20291_2320, CDR20291_0116, CDR20291_2104, CDR20291_2319, nifJ), as in the alternative to steps 1-3 of module M00307. Alternatively: Reaction R10866 (nifJ), as in the alternative to steps 1-3 of module M00307.
2) Pyruvate <=> Phosphoenolpyruvate. ATP + Pyruvate + Orthophosphate <=> AMP + Phosphoenolpyruvate + Diphosphate (R00206, EC 2.7.9.1). Catalysed by pyruvate, orthophosphate dikinase: ppdK (CDR20291_2301).
3) Phosphoenolpyruvate <=> Oxaloacetate. Reaction R00345. No gene is listed for this step.
* Alternative to steps 2-3: Pyruvate <=> Oxaloacetate. ATP + Pyruvate + HCO3- <=> ADP + Orthophosphate + Oxaloacetate (R00344, EC 6.4.1.1). Catalysed by pyruvate carboxylase: pyc (CDR20291_0010).
4) Oxaloacetate <=> (S)-Malate. Reaction R00342. No gene is listed for this step.
5) (S)-Malate <=> Fumarate. Reaction R01082 (fumA, fumB), as in step 9 of module M00009.
6) Fumarate <=> Succinate. Reaction R02164 or R00402. No gene is listed for this step.
7) Succinate <=> Succinyl-CoA. Reaction R00405. No gene is listed for this step.
8) Succinyl-CoA <=> 2-Oxoglutarate. Reaction R01197 (CDR20291_0115, CDR20291_2105, CDR20291_2320, CDR20291_0116, CDR20291_2104, CDR20291_2319, CDR20291_0114, CDR20291_2106, CDR20291_2321, CDR20291_0117, CDR20291_2103, CDR20291_2318), as in the alternative to steps 4-5 of module M00009.
9) 2-Oxoglutarate <=> Isocitrate. Reaction R00267. No gene is listed for this step.
10) Isocitrate <=> cis-Aconitate. Reaction R01900 (CDR20291_0763), as in step 2 of module M00009.
11) cis-Aconitate <=> Citrate. Reaction R01325 (CDR20291_0763), as in step 2 of module M00009.
12) Citrate <=> (3S)-Citryl-CoA. Reaction R01322. No gene is listed for this step.
13) (3S)-Citryl-CoA <=> Oxaloacetate + Acetyl-CoA. Reaction R00354. No gene is listed for this step.

Thiamine biosynthesis, prokaryotes, AIR (+ DXP/tyrosine) => TMP/TPP (module M00127, partly present)
1) Sulfur-carrier protein <=> Adenylyl-[sulfur-carrier protein]. Sulfur-carrier protein + ATP <=> Adenylyl-[sulfur-carrier protein] + Diphosphate (R07459, EC 2.7.7.73). Catalysed by sulfur carrier protein ThiS adenylyltransferase: thiF (CDR20291_1602).
2) Adenylyl-[sulfur-carrier protein] <=> Thiocarboxy-[sulfur-carrier protein]. [Enzyme]-S-sulfanylcysteine + Adenylyl-[sulfur-carrier protein] + Reduced acceptor <=> AMP + Thiocarboxy-[sulfur-carrier protein] + [Enzyme]-cysteine + Acceptor (R07461, EC 2.8.1.4). Catalysed by tRNA uracil 4-sulfurtransferase: thiI (CDR20291_0682).
3) New starting compound: L-Tyrosine <=> Iminoglycine. L-Tyrosine + S-Adenosyl-L-methionine + Reduced acceptor <=> Iminoglycine + 4-Cresol + 5'-Deoxyadenosine + L-Methionine + Acceptor (R10246, EC 4.1.99.19). Catalysed by 2-iminoacetate synthase: thiH (CDR20291_1604), CDR20291_2062.
4) 1-Deoxy-D-xylulose 5-phosphate + Iminoglycine + Thiocarboxy-[sulfur-carrier protein] <=> 2-[(2R,5Z)-2-Carboxy-4-methylthiazol-5(2H)-ylidene]ethyl phosphate. 1-Deoxy-D-xylulose 5-phosphate + Iminoglycine + Thiocarboxy-[sulfur-carrier protein] <=> 2-[(2R,5Z)-2-Carboxy-4-methylthiazol-5(2H)-ylidene]ethyl phosphate + Sulfur-carrier protein + 2 H2O (R10247, EC 2.8.1.10). Catalysed by thiazole synthase: thiG (CDR20291_1603).
5) 2-[(2R,5Z)-2-Carboxy-4-methylthiazol-5(2H)-ylidene]ethyl phosphate <=> 2-(2-Carboxy-4-methylthiazol-5-yl)ethyl phosphate. Reaction R09977. No gene is listed for this step.
6) New starting compound: Aminoimidazole ribotide <=> 4-Amino-2-methyl-5-(phosphooxymethyl)pyrimidine. Aminoimidazole ribotide + S-Adenosyl-L-methionine <=> 4-Amino-2-methyl-5-(phosphooxymethyl)pyrimidine + 5'-Deoxyadenosine + L-Methionine + Formate + CO (R03472, EC 4.1.99.17). Catalysed by phosphomethylpyrimidine synthase: CDR20291_0046, thiC (CDR20291_1600).
7) 4-Amino-2-methyl-5-(phosphooxymethyl)pyrimidine <=> 4-Amino-5-hydroxymethyl-2-methylpyrimidine diphosphate. Reaction R04509 (thiD), as in step 3 of module M00899.
8) 4-Amino-5-hydroxymethyl-2-methylpyrimidine diphosphate + 2-(2-Carboxy-4-methylthiazol-5-yl)ethyl phosphate <=> Thiamin monophosphate. 4-Amino-5-hydroxymethyl-2-methylpyrimidine diphosphate + 2-(2-Carboxy-4-methylthiazol-5-yl)ethyl phosphate <=> Thiamin monophosphate + Diphosphate + CO2 (R10712, EC 2.5.1.3). Catalysed by thiamine-phosphate pyrophosphorylase: thiE1, thiE2.
9) Thiamin monophosphate <=> Thiamin diphosphate. Reaction R00617. No gene is listed for this step.

De novo pyrimidine biosynthesis, glutamine (+ PRPP) => UMP (module M00051, partly present)
1) L-Glutamine <=> Carbamoyl phosphate. 2 ATP + L-Glutamine + HCO3- + H2O <=> 2 ADP + Orthophosphate + L-Glutamate + Carbamoyl phosphate (R00575, EC 6.3.5.5). Catalysed by carbamoyl-phosphate synthase large subunit: pyrAB1 (CDR20291_3426), pyrAB2 (CDR20291_3428); carbamoyl-phosphate synthase small subunit: pyrAA1 (CDR20291_3427), pyrAA2 (CDR20291_3429).
2) Carbamoyl phosphate <=> N-Carbamoyl-L-aspartate. Carbamoyl phosphate + L-Aspartate <=> Orthophosphate + N-Carbamoyl-L-aspartate (R01397, EC 2.1.3.2). Catalysed by aspartate carbamoyltransferase catalytic subunit: pyrB (CDR20291_0185).
3) N-Carbamoyl-L-aspartate <=> (S)-Dihydroorotate. (S)-Dihydroorotate + H2O <=> N-Carbamoyl-L-aspartate (R01993, EC 3.5.2.3). Catalysed by dihydroorotase: pyrC (CDR20291_1375), CDR20291_3502.
4) (S)-Dihydroorotate <=> Orotate. (S)-Dihydroorotate + Fumarate <=> Orotate + Succinate (R01867, EC 1.3.98.1). Catalysed by dihydroorotate dehydrogenase (fumarate): pyrD (CDR20291_1984). Alternatively: (S)-Dihydroorotate + NAD+ <=> Orotate + H+ + NADH (R01869, EC 1.3.1.14). Catalysed by dihydroorotate dehydrogenase electron transfer subunit: pyrK (CDR20291_0186); dihydroorotate dehydrogenase (NAD+) catalytic subunit: pyrD (CDR20291_0187).
5) Orotate + 5-Phospho-alpha-D-ribose 1-diphosphate <=> Orotidine 5'-phosphate. Orotidine 5'-phosphate + Diphosphate <=> Orotate + 5-Phospho-alpha-D-ribose 1-diphosphate (R01870, EC 2.4.2.10). Catalysed by orotate phosphoribosyltransferase: pyrE (CDR20291_0188).
6) Orotidine 5'-phosphate <=> UMP. Orotidine 5'-phosphate <=> UMP + CO2 (R00965, EC 4.1.1.23). Catalysed by orotidine-5'-phosphate decarboxylase: pyrF (CDR20291_3430).

Shikimate pathway, phosphoenolpyruvate + erythrose-4P => chorismate (module M00022, partly present)
1) Phosphoenolpyruvate + D-Erythrose 4-phosphate <=> 2-Dehydro-3-deoxy-D-arabino-heptonate 7-phosphate. Phosphoenolpyruvate + D-Erythrose 4-phosphate + H2O <=> 2-Dehydro-3-deoxy-D-arabino-heptonate 7-phosphate + Orthophosphate (R01826, EC 2.5.1.54). Catalysed by 3-deoxy-7-phosphoheptulonate synthase: CDR20291_1302, CDR20291_1727.
2) 2-Dehydro-3-deoxy-D-arabino-heptonate 7-phosphate <=> 3-Dehydroquinate. 2-Dehydro-3-deoxy-D-arabino-heptonate 7-phosphate <=> 3-Dehydroquinate + Orthophosphate (R03083, EC 4.2.3.4). Catalysed by 3-dehydroquinate synthase: aroB (CDR20291_1728).
3) 3-Dehydroquinate <=> 3-Dehydroshikimate. 3-Dehydroquinate <=> 3-Dehydroshikimate + H2O (R03084, EC 4.2.1.10). Catalysed by 3-dehydroquinate dehydratase I: aroD (CDR20291_2124).
4) 3-Dehydroshikimate <=> Shikimate. Reaction R02413. No gene is listed for this step.
5) Shikimate <=> Shikimate 3-phosphate. ATP + Shikimate <=> ADP + Shikimate 3-phosphate (R02412, EC 2.7.1.71). Catalysed by shikimate kinase: aroK (CDR20291_1733).
6) Shikimate 3-phosphate <=> 5-O-(1-Carboxyvinyl)-3-phosphoshikimate. Phosphoenolpyruvate + Shikimate 3-phosphate <=> Orthophosphate + 5-O-(1-Carboxyvinyl)-3-phosphoshikimate (R03460, EC 2.5.1.19). Catalysed by 3-phosphoshikimate 1-carboxyvinyltransferase: aroA (CDR20291_1729).
7) 5-O-(1-Carboxyvinyl)-3-phosphoshikimate <=> Chorismate. 5-O-(1-Carboxyvinyl)-3-phosphoshikimate <=> Chorismate + Orthophosphate (R01714, EC 4.2.3.5). Catalysed by chorismate synthase: aroC (CDR20291_1730).

Heme biosynthesis, plants and bacteria, glutamate => heme (module M00121, partly present)
1) L-Glutamate <=> L-Glutamyl-tRNA(Glu). tRNA(Glu) + L-Glutamate + ATP <=> L-Glutamyl-tRNA(Glu) + Diphosphate + AMP (R05578, EC 6.1.1.24). Catalysed by nondiscriminating glutamyl-tRNA synthetase: gltX (CDR20291_0040).
2) L-Glutamyl-tRNA(Glu) <=> (S)-4-Amino-5-oxopentanoate. Reaction R04109. No gene is listed for this step.
3) (S)-4-Amino-5-oxopentanoate <=> 5-Aminolevulinate. Reaction R02272. No gene is listed for this step.
4) 5-Aminolevulinate <=> Porphobilinogen. 2 5-Aminolevulinate <=> Porphobilinogen + 2 H2O (R00036, EC 4.2.1.24). Catalysed by porphobilinogen synthase: hemB (CDR20291_3241).
5) Porphobilinogen <=> Hydroxymethylbilane. 4 Porphobilinogen + H2O <=> Hydroxymethylbilane + 4 Ammonia (R00084, EC 2.5.1.61). Catalysed by hydroxymethylbilane synthase: hemC (CDR20291_3243).
6) Hydroxymethylbilane <=> Uroporphyrinogen III. Hydroxymethylbilane <=> Uroporphyrinogen III + H2O (R03165, EC 4.2.1.75). Catalysed by uroporphyrinogen III methyltransferase / synthase: hemD.
7) Uroporphyrinogen III <=> Coproporphyrinogen III. Uroporphyrinogen III <=> Coproporphyrinogen III + 4 CO2 (R03197, EC 4.1.1.37). Catalysed by uroporphyrinogen decarboxylase: CDR20291_1630.
8) Coproporphyrinogen III <=> Protoporphyrinogen IX. Reaction R03220 or R06895. No gene is listed for this step.
9) Protoporphyrinogen IX <=> Protoporphyrin. Protoporphyrinogen IX + 3 Quinone <=> Protoporphyrin + 3 Hydroquinone (R09489, EC 1.3.5.3). Catalysed by menaquinone-dependent protoporphyrinogen oxidase: CDR20291_1577.
10) Protoporphyrin <=> Heme. Reaction R00310. No gene is listed for this step.

Pimeloyl-ACP biosynthesis, BioC-BioH pathway, malonyl-ACP => pimeloyl-ACP (module M00572, partly present)
1) Malonyl-[acyl-carrier protein] <=> Malonyl-[acp] methyl ester. Reaction R09543. No gene is listed for this step.
2) Malonyl-[acp] methyl ester <=> 3-Ketoglutaryl-[acp] methyl ester. Malonyl-[acp] methyl ester + Malonyl-[acyl-carrier protein] <=> 3-Ketoglutaryl-[acp] methyl ester + CO2 + Acyl-carrier protein (R10115, EC 2.3.1.179). Catalysed by 3-oxoacyl-[acyl-carrier-protein] synthase II: fabF.
3) 3-Ketoglutaryl-[acp] methyl ester <=> 3-Hydroxyglutaryl-[acp] methyl ester. 3-Ketoglutaryl-[acp] methyl ester + NADPH + H+ <=> 3-Hydroxyglutaryl-[acp] methyl ester + NADP+ (R10116, EC 1.1.1.100). Catalysed by 3-oxoacyl-[acyl-carrier protein] reductase: fabG, CDR20291_2463.
4) 3-Hydroxyglutaryl-[acp] methyl ester <=> Enoylglutaryl-[acp] methyl ester. 3-Hydroxyglutaryl-[acp] methyl ester <=> Enoylglutaryl-[acp] methyl ester + H2O (R10117, EC 4.2.1.59). Catalysed by 3-hydroxyacyl-[acyl-carrier-protein] dehydratase: fabZ.
5) Enoylglutaryl-[acp] methyl ester <=> Glutaryl-[acp] methyl ester. Reaction R10118. No gene is listed for this step.
6) Glutaryl-[acp] methyl ester <=> 3-Ketopimeloyl-[acp] methyl ester. Glutaryl-[acp] methyl ester + Malonyl-[acyl-carrier protein] <=> 3-Ketopimeloyl-[acp] methyl ester + CO2 + Acyl-carrier protein (R10119, EC 2.3.1.179). Catalysed by 3-oxoacyl-[acyl-carrier-protein] synthase II: fabF.
7) 3-Ketopimeloyl-[acp] methyl ester <=> 3-Hydroxypimeloyl-[acp] methyl ester. 3-Ketopimeloyl-[acp] methyl ester + NADPH + H+ <=> 3-Hydroxypimeloyl-[acp] methyl ester + NADP+ (R10120, EC 1.1.1.100). Catalysed by 3-oxoacyl-[acyl-carrier protein] reductase: fabG, CDR20291_2463.
8) 3-Hydroxypimeloyl-[acp] methyl ester <=> Enoylpimeloyl-[acp] methyl ester. 3-Hydroxypimeloyl-[acp] methyl ester <=> Enoylpimeloyl-[acp] methyl ester + H2O (R10121, EC 4.2.1.59). Catalysed by 3-hydroxyacyl-[acyl-carrier-protein] dehydratase: fabZ.
9) Enoylpimeloyl-[acp] methyl ester <=> Pimeloyl-[acyl-carrier protein] methyl ester. Reaction R10122. No gene is listed for this step.
10) Pimeloyl-[acyl-carrier protein] methyl ester <=> Pimeloyl-[acyl-carrier protein]. Reaction R09725. No gene is listed for this step.

Cobalamin biosynthesis, aerobic, uroporphyrinogen III => precorrin 2 => cobyrinate a,c-diamide (module M00925, partly present)
1) Uroporphyrinogen III <=> Precorrin 2. Reaction R03194 (hemD), as in step 1 of module M00924.
2) Precorrin 2 <=> Precorrin 3A. Reaction R03948. No gene is listed for this step.
3) Precorrin 3A <=> Precorrin 3B. Reaction R05217. No gene is listed for this step.
4) Precorrin 3B <=> Precorrin 4. S-Adenosyl-L-methionine + Precorrin 3B <=> S-Adenosyl-L-homocysteine + Precorrin 4 (R05180, EC 2.1.1.131). Catalysed by precorrin-3B C17-methyltransferase / cobalt-factor III methyltransferase: cbiH.
5) Precorrin 4 <=> Precorrin 5. S-Adenosyl-L-methionine + Precorrin 4 <=> S-Adenosyl-L-homocysteine + Precorrin 5 (R05181, EC 2.1.1.133). Catalysed by precorrin-4/cobalt-precorrin-4 C11-methyltransferase: cbiF.
6) Precorrin 5 <=> Precorrin 6X. Reaction R05219. No gene is listed for this step.
7) Precorrin 6X <=> Precorrin 6Y. Precorrin 6Y + NADP+ <=> Precorrin 6X + NADPH + H+ (R05150, EC 1.3.1.54). Catalysed by precorrin-6A/cobalt-precorrin-6A reductase: cbiJ.
8) Precorrin 6Y <=> Precorrin 8X. Reaction R05149. No gene is listed for this step.
9) Precorrin 8X <=> Hydrogenobyrinate (R05177, EC 5.4.99.61). Catalysed by precorrin-8X/cobalt-precorrin-8 methylmutase: cbiC.
10) Hydrogenobyrinate <=> Hydrogenobyrinate a,c diamide. Hydrogenobyrinate + 2 L-Glutamine + 2 ATP + 2 H2O <=> Hydrogenobyrinate a,c diamide + 2 Orthophosphate + 2 L-Glutamate + 2 ADP (R05224, EC 6.3.5.9). Catalysed by cobyrinic acid a,c-diamide synthase: cbiA.
11) Hydrogenobyrinate a,c diamide <=> Cob(II)yrinate a,c diamide. Reaction R05227. No gene is listed for this step.

Semi-phosphorylative Entner-Doudoroff pathway, gluconate => glycerate-3P (module M00308, partly present)
1) D-Gluconic acid <=> 2-Dehydro-3-deoxy-D-gluconate. Reaction R01538. No gene is listed for this step.
2) 2-Dehydro-3-deoxy-D-gluconate <=> 2-Dehydro-3-deoxy-6-phospho-D-gluconate. ATP + 2-Dehydro-3-deoxy-D-gluconate <=> ADP + 2-Dehydro-3-deoxy-6-phospho-D-gluconate (R01541, EC 2.7.1.45). Catalysed by 2-dehydro-3-deoxygluconokinase: CDR20291_3499.
3) 2-Dehydro-3-deoxy-6-phospho-D-gluconate <=> D-Glyceraldehyde 3-phosphate + Pyruvate (R05605, EC 4.1.2.14). Catalysed by 2-dehydro-3-deoxyphosphogluconate aldolase / (4S)-4-hydroxy-2-oxoglutarate aldolase: kdgA (CDR20291_3487).
4) D-Glyceraldehyde 3-phosphate <=> 3-Phospho-D-glyceroyl phosphate. Reaction R01061 (gapB, gapA), as in step 6 of module M00001. Alternatively: Reaction R01063 (gapA), as in step 6 of module M00001.
5) 3-Phospho-D-glyceroyl phosphate <=> 3-Phospho-D-glycerate. Reaction R01512 (pgK), as in step 7 of module M00001.

Guanine ribonucleotide biosynthesis, IMP => GDP,GTP (module M00050, partly present)
1) IMP <=> Xanthosine 5'-phosphate. IMP + NAD+ + H2O <=> Xanthosine 5'-phosphate + NADH + H+ (R01130, EC 1.1.1.205). Catalysed by IMP dehydrogenase: guaB (CDR20291_2224).
2) Xanthosine 5'-phosphate <=> GMP. ATP + Xanthosine 5'-phosphate + Ammonia <=> AMP + Diphosphate + GMP (R01230, EC 6.3.5.2). Catalysed by GMP synthase (glutamine-hydrolysing): guaA (CDR20291_0198). Alternatively: ATP + Xanthosine 5'-phosphate + L-Glutamine + H2O <=> AMP + Diphosphate + GMP + L-Glutamate (R01231, EC 6.3.5.2). Catalysed by GMP synthase (glutamine-hydrolysing): guaA.
3) GMP <=> GDP. ATP + GMP <=> ADP + GDP (R00332, EC 2.7.4.8). Catalysed by guanylate kinase: gmk (CDR20291_2475).
4) GDP <=> GTP. Reaction R00330. No gene is listed for this step.

Deoxyribonucleotide biosynthesis, ADP/GDP/CDP/UDP => dATP/dGTP/dCTP/dUTP (module M00053, partly present)
1) ADP <=> dADP. dADP + Thioredoxin disulfide + H2O <=> Thioredoxin + ADP (R02017, EC 1.17.4.1). Catalysed by ribonucleoside-diphosphate reductase alpha chain: CDR20291_1101, nrdE (CDR20291_2830); ribonucleoside-diphosphate reductase beta chain: nrdF (CDR20291_2829).
2) dADP <=> dATP. Reaction R01137. No gene is listed for this step.
3) New starting compound: GDP <=> dGDP. dGDP + Thioredoxin disulfide + H2O <=> GDP + Thioredoxin (R02019, EC 1.17.4.1). Catalysed by ribonucleoside-diphosphate reductase alpha chain: CDR20291_1101, nrdE; ribonucleoside-diphosphate reductase beta chain: nrdF.
4) dGDP <=> dGTP. Reaction R01857. No gene is listed for this step.
5) New starting compound: CDP <=> dCDP. dCDP + Thioredoxin disulfide + H2O <=> Thioredoxin + CDP (R02024, EC 1.17.4.1). Catalysed by ribonucleoside-diphosphate reductase alpha chain: CDR20291_1101, nrdE; ribonucleoside-diphosphate reductase beta chain: nrdF.
6) dCDP <=> dCTP. Reaction R02326. No gene is listed for this step.
7) New starting compound: UDP <=> dUDP. dUDP + Thioredoxin disulfide + H2O <=> Thioredoxin + UDP (R02018, EC 1.17.4.1). Catalysed by ribonucleoside-diphosphate reductase alpha chain: CDR20291_1101, nrdE; ribonucleoside-diphosphate reductase beta chain: nrdF.
8) dUDP <=> dUTP. Reaction R02331. No gene is listed for this step.

Molybdenum cofactor biosynthesis, GTP => molybdenum cofactor (module M00880, partly present)
1) GTP <=> (8S)-3',8-Cyclo-7,8-dihydroguanosine 5'-triphosphate. GTP + S-Adenosyl-L-methionine + Reduced acceptor <=> (8S)-3',8-Cyclo-7,8-dihydroguanosine 5'-triphosphate + 5'-Deoxyadenosine + L-Methionine + Acceptor (R09394, EC 4.1.99.22). Catalysed by GTP 3',8-cyclase: moaA (CDR20291_1612).
2) (8S)-3',8-Cyclo-7,8-dihydroguanosine 5'-triphosphate <=> Precursor Z. (8S)-3',8-Cyclo-7,8-dihydroguanosine 5'-triphosphate + H2O <=> Precursor Z + Diphosphate (R11372, EC 4.6.1.17). Catalysed by cyclic pyranopterin monophosphate synthase: moaC (CDR20291_1613).
3) Precursor Z <=> Molybdopterin. Reaction R09395. No gene is listed for this step.
4) Molybdopterin <=> Adenylated molybdopterin. ATP + Molybdopterin <=> Diphosphate + Adenylated molybdopterin (R09726, EC 2.7.7.75). Catalysed by molybdopterin adenylyltransferase: moaB (CDR20291_1611).
5) Adenylated molybdopterin <=> Molybdoenzyme molybdenum cofactor. Adenylated molybdopterin + Molybdate <=> Molybdoenzyme molybdenum cofactor + AMP + H2O (R09735, EC 2.10.1.1). Catalysed by molybdopterin molybdotransferase: moeA (CDR20291_0940).

Pyrimidine deoxyribonucleotide biosynthesis, UDP => dTTP (module M00938, partly present)
1) UDP <=> dUDP. Reaction R02018 (CDR20291_1101, nrdE, nrdF), as in step 7 of module M00053.
2) dUDP <=> dUTP. Reaction R02331. No gene is listed for this step.
3) dUTP <=> dUMP. dUTP + H2O <=> dUMP + Diphosphate (R02100, EC 3.6.1.23). Catalysed by dUTP diphosphatase: dut (CDR20291_2293).
4) dUMP <=> dTMP. dUMP + 5,10-Methylenetetrahydrofolate <=> Dihydrofolate + dTMP (R02101, EC 2.1.1.45). Catalysed by thymidylate synthase: CDR20291_0043.
5) dTMP <=> dTDP. ATP + dTMP <=> ADP + dTDP (R02094, EC 2.7.4.9). Catalysed by dTMP kinase: CDR20291_3385.
6) dTDP <=> dTTP. Reaction R02093. No gene is listed for this step.

Flavone degradation, luteolin/apigenin => DHCA/phloretate (module M00967, partly present)
1) Luteolin <=> Eriodictyol (R13069). Catalysed by flavone/flavonol reductase: CDR20291_3496.
2) Eriodictyol <=> 3-Hydroxyphloretin. Eriodictyol + NADH + H+ <=> 3-Hydroxyphloretin + NAD+ (R13072). Catalysed by flavanone/flavanol-cleaving reductase: CDR20291_2962.
3) 3-Hydroxyphloretin <=> 3,4-Dihydroxyphenylpropanoate + Phloroglucinol. Reaction R13082. No gene is listed for this step.
4) New starting compound: Apigenin <=> Naringenin (R13066). Catalysed by flavone/flavonol reductase: CDR20291_3496.
5) Naringenin <=> Phloretin. Naringenin + NADH + H+ <=> Phloretin + NAD+ (R13073). Catalysed by flavanone/flavanol-cleaving reductase: CDR20291_2962.
6) Phloretin <=> Phloretate + Phloroglucinol. Reaction R02901. No gene is listed for this step.

Pantothenate biosynthesis, 2-oxoisovalerate/spermine => pantothenate (module M00913, partly present)
1) 3-Methyl-2-oxobutanoic acid <=> 2-Dehydropantoate. 5,10-Methylenetetrahydrofolate + 3-Methyl-2-oxobutanoic acid + H2O <=> Tetrahydrofolate + 2-Dehydropantoate (R01226, EC 2.1.2.11). Catalysed by 3-methyl-2-oxobutanoate hydroxymethyltransferase: panB (CDR20291_1362).
2) 2-Dehydropantoate <=> (R)-Pantoate. (R)-Pantoate + NADP+ <=> 2-Dehydropantoate + NADPH + H+ (R02472, EC 1.1.1.169). Catalysed by 2-dehydropantoate 2-reductase: CDR20291_0189.
3) New starting compound: Spermine <=> 3-Aminopropanal. Reaction R09076. No gene is listed for this step.
4) 3-Aminopropanal <=> beta-Alanine. 3-Aminopropanal + NAD+ + H2O <=> beta-Alanine + NADH + H+ (R00904, EC 1.2.1.3). Catalysed by aldehyde dehydrogenase (NAD+): aldH (CDR20291_2113).
5) (R)-Pantoate + beta-Alanine <=> Pantothenate. ATP + (R)-Pantoate + beta-Alanine <=> AMP + Diphosphate + Pantothenate (R02473, EC 6.3.2.1). Catalysed by pantoate--beta-alanine ligase: panC (CDR20291_1361).

Adenine ribonucleotide degradation, AMP => Urate (module M00958, partly present)
1) AMP <=> IMP. Reaction R00181. No gene is listed for this step.
2) IMP <=> Inosine. IMP + H2O <=> Inosine + Orthophosphate (R01126, EC 3.1.3.5). Catalysed by 5'-nucleotidase / UDP-sugar diphosphatase: CDR20291_2424.
3) From the substrate of step 1: AMP <=> Adenosine. AMP + H2O <=> Adenosine + Orthophosphate (R00183, EC 3.1.3.5). Catalysed by 5'-nucleotidase / UDP-sugar diphosphatase: CDR20291_2424.
4) Adenosine <=> Inosine. Adenosine + H2O <=> Inosine + Ammonia (R01560, EC 3.5.4.4). Catalysed by adenosine deaminase: add (CDR20291_1641); purine-nucleoside/S-methyl-5'-thioadenosine phosphorylase / adenosine deaminase: CDR20291_2527.
5) Inosine <=> Hypoxanthine. Inosine + Orthophosphate <=> Hypoxanthine + alpha-D-Ribose 1-phosphate (R01863, EC 2.4.2.1). Catalysed by purine-nucleoside phosphorylase: deoD (CDR20291_1062); purine-nucleoside/S-methyl-5'-thioadenosine phosphorylase / adenosine deaminase: CDR20291_2527; purine/pyrimidine-nucleoside phosphorylase: CDR20291_1558.
6) Hypoxanthine <=> Xanthine. Reaction R01768 or R01769. No gene is listed for this step.
7) Xanthine <=> Urate. Reaction R02103 or R02107. No gene is listed for this step.

Phenylalanine biosynthesis, chorismate => phenylpyruvate => phenylalanine (module M00024, partly present)
1) Chorismate <=> Prephenate. Reaction R01715 (pheA), as in step 1 of module M00025.
2) Prephenate <=> Phenylpyruvate. Prephenate <=> Phenylpyruvate + H2O + CO2 (R01373, EC 4.2.1.51). Catalysed by chorismate mutase / prephenate dehydratase: pheA.
3) Phenylpyruvate <=> L-Phenylalanine. L-Phenylalanine + 2-Oxoglutarate <=> Phenylpyruvate + L-Glutamate (R00694, EC 2.6.1.1, 2.6.1.57, 2.6.1.9). Catalysed by aspartate aminotransferase: aspC, CDR20291_1180; histidinol-phosphate aminotransferase: hisC, CDR20291_2107; aromatic-amino-acid transaminase: CDR20291_2269; aspartate aminotransferase: CDR20291_2719.

C10-C20 isoprenoid biosynthesis, bacteria (module M00364, partly present)
1) Dimethylallyl diphosphate + Isopentenyl diphosphate <=> Geranyl diphosphate. Dimethylallyl diphosphate + Isopentenyl diphosphate <=> Diphosphate + Geranyl diphosphate (R01658, EC 2.5.1.1). Catalysed by geranylgeranyl diphosphate synthase, type II: ispA (CDR20291_1043).
2) Geranyl diphosphate + Isopentenyl diphosphate <=> trans,trans-Farnesyl diphosphate. Geranyl diphosphate + Isopentenyl diphosphate <=> Diphosphate + trans,trans-Farnesyl diphosphate (R02003, EC 2.5.1.10). Catalysed by geranylgeranyl diphosphate synthase, type II: ispA.
3) trans,trans-Farnesyl diphosphate + Isopentenyl diphosphate <=> Geranylgeranyl diphosphate. trans,trans-Farnesyl diphosphate + Isopentenyl diphosphate <=> Diphosphate + Geranylgeranyl diphosphate (R02061, EC 2.5.1.29). Catalysed by geranylgeranyl diphosphate synthase, type II: ispA.

Adenine ribonucleotide biosynthesis, IMP => ADP,ATP (module M00049, partly present)
1) IMP <=> N6-(1,2-Dicarboxyethyl)-AMP. GTP + IMP + L-Aspartate <=> GDP + Orthophosphate + N6-(1,2-Dicarboxyethyl)-AMP (R01135, EC 6.3.4.4). Catalysed by adenylosuccinate synthase: purA (CDR20291_3514).
2) N6-(1,2-Dicarboxyethyl)-AMP <=> AMP. N6-(1,2-Dicarboxyethyl)-AMP <=> Fumarate + AMP (R01083, EC 4.3.2.2). Catalysed by adenylosuccinate lyase: CDR20291_1175.
3) AMP <=> ADP. ATP + AMP <=> 2 ADP (R00127, EC 2.7.4.3). Catalysed by adenylate kinase: adk (CDR20291_0088).
4) ADP <=> ATP. Reaction R00331. No gene is listed for this step.

Isoleucine biosynthesis, pyruvate => 2-oxobutanoate (module M00535, partly present)
1) Pyruvate <=> (R)-2-Methylmalate. Reaction R07399. No gene is listed for this step.
2) (R)-2-Methylmalate <=> 2-Methylmaleate. (R)-2-Methylmalate <=> 2-Methylmaleate + H2O (R03896, EC 4.2.1.35). Catalysed by 3-isopropylmalate/(R)-2-methylmalate dehydratase large subunit: leuC; 3-isopropylmalate/(R)-2-methylmalate dehydratase small subunit: leuD.
3) 2-Methylmaleate <=> D-erythro-3-Methylmalate. 2-Methylmaleate + H2O <=> D-erythro-3-Methylmalate (R03898, EC 4.2.1.35). Catalysed by 3-isopropylmalate/(R)-2-methylmalate dehydratase large subunit: leuC; 3-isopropylmalate/(R)-2-methylmalate dehydratase small subunit: leuD.
4) D-erythro-3-Methylmalate <=> 2-Oxobutanoate. 2-Oxobutanoate + CO2 + NADH + H+ <=> D-erythro-3-Methylmalate + NAD+ (R00994, EC 1.1.1.85). Catalysed by 3-isopropylmalate dehydrogenase: leuB.

Glycine cleavage system (module M00621, partly present)
1) Glycine + Lipoylprotein <=> [Protein]-S8-aminomethyldihydrolipoyllysine + CO2 (R03425, EC 1.4.4.2). Catalysed by glycine cleavage system P protein (glycine dehydrogenase) subunit 1: CDR20291_1555; glycine cleavage system P protein (glycine dehydrogenase) subunit 2: gcvPB (CDR20291_1556).
2) [Protein]-S8-aminomethyldihydrolipoyllysine + Tetrahydrofolate <=> Dihydrolipoylprotein + 5,10-Methylenetetrahydrofolate + Ammonia. Reaction R04125. No gene is listed for this step.
3) Dihydrolipoylprotein <=> Lipoylprotein. Dihydrolipoylprotein + NAD+ <=> Lipoylprotein + NADH + H+ (R03815, EC 1.8.1.4). Catalysed by dihydrolipoyl dehydrogenase: acoL, CDR20291_0650.
4) From the substrate of step 2: Glycine + Tetrahydrofolate <=> Ammonia + 5,10-Methylenetetrahydrofolate. Glycine + Tetrahydrofolate + NAD+ <=> 5,10-Methylenetetrahydrofolate + Ammonia + CO2 + NADH + H+ (R01221, EC 1.4.1.27). Catalysed by glycine cleavage system P protein (glycine dehydrogenase) subunit 1: CDR20291_1555; glycine cleavage system P protein (glycine dehydrogenase) subunit 2: gcvPB; dihydrolipoyl dehydrogenase: acoL, CDR20291_0650; glycine cleavage system H protein: gcvH (CDR20291_0656).

Cysteine biosynthesis, methionine => cysteine (module M00609, partly present)
1) L-Methionine <=> S-Adenosyl-L-methionine. Orthophosphate + Diphosphate + S-Adenosyl-L-methionine <=> ATP + L-Methionine + H2O (R00177, EC 2.5.1.6). Catalysed by S-adenosylmethionine synthetase: metE (CDR20291_0129).
2) S-Adenosyl-L-methionine <=> S-Adenosyl-L-homocysteine. Reaction R10404. No gene is listed for this step.
3) S-Adenosyl-L-homocysteine <=> S-Ribosyl-L-homocysteine. S-Adenosyl-L-homocysteine + H2O <=> S-Ribosyl-L-homocysteine + Adenine (R00194, EC 3.2.2.9). Catalysed by adenosylhomocysteine nucleosidase: mtnN (CDR20291_2494).
4) S-Ribosyl-L-homocysteine <=> L-Homocysteine. S-Ribosyl-L-homocysteine <=> (S)-4,5-Dihydroxypentane-2,3-dione + L-Homocysteine (R01291, EC 4.4.1.21). Catalysed by S-ribosylhomocysteine lyase: luxS (CDR20291_3436).
5) L-Homocysteine <=> L-Cystathionine. Reaction R10305. No gene is listed for this step.
6) L-Cystathionine <=> L-Cysteine. Reaction R01001. No gene is listed for this step.

Ketone body biosynthesis, acetyl-CoA => acetoacetate/3-hydroxybutyrate/acetone (module M00088, partly present)
1) Acetyl-CoA <=> Acetoacetyl-CoA. 2 Acetyl-CoA <=> CoA + Acetoacetyl-CoA (R00238, EC 2.3.1.9). Catalysed by acetyl-CoA C-acetyltransferase: thlA1 (CDR20291_0915), thlA2 (CDR20291_2564), CDR20291_2805.
2) Acetoacetyl-CoA + Acetyl-CoA <=> (S)-3-Hydroxy-3-methylglutaryl-CoA. Reaction R01978. No gene is listed for this step.
3) (S)-3-Hydroxy-3-methylglutaryl-CoA <=> Acetoacetate + Acetyl-CoA. (S)-3-Hydroxy-3-methylglutaryl-CoA <=> Acetyl-CoA + Acetoacetate (R01360, EC 4.1.3.4). Catalysed by hydroxymethylglutaryl-CoA lyase: CDR20291_0728.
4) Acetoacetate <=> (R)-3-Hydroxybutanoate. (R)-3-Hydroxybutanoate + NAD+ <=> Acetoacetate + NADH + H+ (R01361, EC 1.1.1.30). Catalysed by 3-hydroxybutyrate dehydrogenase: bdhA (CDR20291_2567).
5) From the product of step 3: Acetoacetate <=> Acetone. Reaction R01366. No gene is listed for this step.

Guanine ribonucleotide degradation, GMP => Urate (module M00959, partly present)
1) GMP <=> Guanosine. GMP + H2O <=> Guanosine + Orthophosphate (R01227, EC 3.1.3.5). Catalysed by 5'-nucleotidase / UDP-sugar diphosphatase: CDR20291_2424.
2) Guanosine <=> Guanine. Guanosine + Orthophosphate <=> Guanine + alpha-D-Ribose 1-phosphate (R02147, EC 2.4.2.1). Catalysed by purine-nucleoside phosphorylase: deoD; purine-nucleoside/S-methyl-5'-thioadenosine phosphorylase / adenosine deaminase: CDR20291_2527; purine/pyrimidine-nucleoside phosphorylase: CDR20291_1558.
3) Guanine <=> Xanthine. Guanine + H2O <=> Xanthine + Ammonia (R01676, EC 3.5.4.3). Catalysed by guanine deaminase: guaD (CDR20291_1560).
4) Xanthine <=> Urate. Reaction R02103 or R02107. No gene is listed for this step.

Serine biosynthesis, glycerate-3P => serine (module M00020, partly present)
1) 3-Phospho-D-glycerate <=> 3-Phosphonooxypyruvate. 3-Phospho-D-glycerate + NAD+ <=> 3-Phosphonooxypyruvate + NADH + H+ (R01513, EC 1.1.1.95). Catalysed by D-3-phosphoglycerate dehydrogenase / 2-oxoglutarate reductase: serA (CDR20291_0848).
2) 3-Phosphonooxypyruvate <=> O-Phospho-L-serine. Reaction R04173. No gene is listed for this step.
3) O-Phospho-L-serine <=> L-Serine. O-Phospho-L-serine + H2O <=> L-Serine + Orthophosphate (R00582, EC 3.1.3.3). Catalysed by phosphoserine phosphatase: CDR20291_1709.

Galactose degradation, Leloir pathway, galactose => alpha-D-glucose-1P (module M00632, partly present)
1) D-Galactose <=> alpha-D-Galactose. Reaction R10619. No gene is listed for this step.
2) alpha-D-Galactose <=> alpha-D-Galactose 1-phosphate. Reaction R01092. No gene is listed for this step.
3) alpha-D-Galactose 1-phosphate + UDP-glucose <=> UDP-alpha-D-galactose + D-Glucose 1-phosphate. UDP-glucose + alpha-D-Galactose 1-phosphate <=> D-Glucose 1-phosphate + UDP-alpha-D-galactose (R00955, EC 2.7.7.12). Catalysed by UDPglucose--hexose-1-phosphate uridylyltransferase: CDR20291_1181.
4) UDP-alpha-D-galactose <=> UDP-glucose. UDP-glucose <=> UDP-alpha-D-galactose (R00291, EC 5.1.3.2). Catalysed by UDP-glucose 4-epimerase: galE (CDR20291_2602).
